One subsystem of filtered-Reactions.tbl (DriesClose/Validation-PaRMMoSaHN), a genome-scale metabolic model of an organism or community that the file does not name: 4 reactions and 2 genes.

- H2O + UDP-N-acetylglucosamine → UDP + N-Acetyl-D-mannosamine in the cytosol. UDP-N-acetyl-D-glucosamine 2-epimerase (EC 5.1.3.14), encoded by HFBJIN_02330.
- UDP-N-acetylglucosamine ⇌ UDP-N-acetyl-D-mannosamine in the cytosol. UDP-N-acetyl-D-glucosamine 2-epimerase (EC 5.1.3.14), encoded by HFBJIN_02330.
- H2O + UDP-N-acetyl-D-mannosamine → UDP + N-Acetyl-D-mannosamine in the cytosol. N-acetyl-D-mannosamine N-acetylmannosaminohydrolase (EC 5.1.3.14), encoded by HFBJIN_02330.
- UDP-N-acetylglucosamine + Undecaprenylphosphate ⇌ UMP + Undecaprenyl diphospho N-acetyl-glucosamine in the cytosol. UDP-N-acetyl-D-glucosamine:undecaprenyl-phosphate N-acetyl-D-glucosamine phosphotransferase (EC 2.7.8.33), encoded by HFBJIN_07560.

Subsystem: poly(glycerol phosphate) wall teichoic acid biosynthesis